Nitrogen Metabolism in an organism that the file does not name
Subsystem of Halo_GEM_v1.2 (Halo-GEM), a genome-scale metabolic model of an organism that the file does not name. It holds 8 reactions and 11 genes.

1. Nitrate reductase (Ubiquinol-8) (NO3R1bpp)
   Nitrate [periplasm] + Ubiquinol-8 [cytosol] → H2O [periplasm] + Nitrite [periplasm] + Ubiquinone-8 [cytosol]
   Genes: TD01GL000882 and b2202_missing and b2203_missing and b2204_missing and b2205_missing

2. Nitrate reductase (Menaquinol-8) (periplasm) (NO3R2bpp), EC 1.7.99.4
   Nitrate [periplasm] + Menaquinol 8 [cytosol] → H2O [periplasm] + Menaquinone 8 [cytosol] + Nitrite [periplasm]
   Genes: TD01GL000882 and b2202_missing and b2203_missing

3. Nitric oxide dioxygenase (R05725), EC 1.14.12.17
   NADPH + 2 Nitric oxide + 2 O2 → 2 Nitrate + NADP+ + H+  (cytosol)
   Genes: TD01GL002111

4. Nitric oxide dioxygenase (R05724), EC 1.14.12.17
   NADH + 2 Nitric oxide + 2 O2 → 2 Nitrate + NAD+ + H+  (cytosol)
   Genes: TD01GL002111

5. NADH:flavorubredoxin oxidoreductase (RXN-14138), EC 1.7.1.14
   NADH + 2 Nitric oxide + H+ → H2O + NAD+ + Nitrous oxide  (cytosol)
   Genes: TD01GL003742 and b2710_missing

6. Allantoate amidinohydrolase (ALLTAMH2)
   Allantoate + H2O + 2 H+ → Ammonium + CO2 + S-ureidoglycine  (cytosol)
   Genes: TD01GL003387

7. Ureidoglycine aminohydrolase (UGCIAMH)
   H2O + S-ureidoglycine → Ammonium + (-)-Ureidoglycolate  (cytosol)
   Genes: TD01GL003017

8. Ureidoglycolate hydrolase (UREIDOGLYCOLATE-HYDROLASE-RXN), EC 3.5.1.116, 3.5.3.19
   (-)-Ureidoglycolate + H2O + 2 H+ → 2 Ammonium + CO2 + Glyoxylate  (cytosol)
   Genes: TD01GL003016